# Metabolic pathways - Rhodovulum sp. P5 (part 1 of 8)
KEGG pathway rhc01100
Organism: Rhodovulum sp. P5 (Prokaryotes > Bacteria > Alphaproteobacteria > Rhodovulum)
The steps and any description are KEGG's general ones. This genome's genes are matched to them by orthology.
Class: Pathway map

Fatty acid biosynthesis, elongation (module M00083, complete in this genome)
Step 1: Acetyl-[acyl-carrier protein] + Malonyl-[acyl-carrier protein] <=> Acetoacetyl-[acp]. Acetyl-[acyl-carrier protein] + Malonyl-[acyl-carrier protein] <=> Acetoacetyl-[acp] + CO2 + Acyl-carrier protein (R04355, EC 2.3.1.179, 2.3.1.41). Catalysed by 3-oxoacyl-[acyl-carrier-protein] synthase I: RGUI_0559; 3-oxoacyl-[acyl-carrier-protein] synthase II: RGUI_0323.
Step 2: Acetoacetyl-[acp] <=> (3R)-3-Hydroxybutanoyl-[acyl-carrier protein]. (3R)-3-Hydroxybutanoyl-[acyl-carrier protein] + NADP+ <=> Acetoacetyl-[acp] + NADPH + H+ (R04533, EC 1.1.1.100). Catalysed by 3-oxoacyl-[acyl-carrier protein] reductase: RGUI_0326, RGUI_0499, RGUI_1145.
Step 3: (3R)-3-Hydroxybutanoyl-[acyl-carrier protein] <=> But-2-enoyl-[acyl-carrier protein]. (3R)-3-Hydroxybutanoyl-[acyl-carrier protein] <=> But-2-enoyl-[acyl-carrier protein] + H2O (R04428, EC 4.2.1.59). Catalysed by 3-hydroxyacyl-[acyl-carrier protein] dehydratase / trans-2-decenoyl-[acyl-carrier protein] isomerase: RGUI_0558; 3-hydroxyacyl-[acyl-carrier-protein] dehydratase: RGUI_0158.
Step 4: But-2-enoyl-[acyl-carrier protein] <=> Butyryl-[acp]. Butyryl-[acp] + NAD+ <=> But-2-enoyl-[acyl-carrier protein] + NADH + H+ (R04429, EC 1.3.1.9). Catalysed by enoyl-[acyl-carrier protein] reductase I: RGUI_0560, RGUI_1490, RGUI_2002. Alternatively: Butyryl-[acp] + NADP+ <=> But-2-enoyl-[acyl-carrier protein] + NADPH + H+ (R04430, EC 1.3.1.10). Catalysed by enoyl-[acyl-carrier protein] reductase I: RGUI_0560, RGUI_1490, RGUI_2002.
Step 5: Butyryl-[acp] + Malonyl-[acyl-carrier protein] <=> 3-Oxohexanoyl-[acp]. Butyryl-[acp] + Malonyl-[acyl-carrier protein] <=> 3-Oxohexanoyl-[acp] + CO2 + Acyl-carrier protein (R04952, EC 2.3.1.179, 2.3.1.41). Catalysed by 3-oxoacyl-[acyl-carrier-protein] synthase I: RGUI_0559; 3-oxoacyl-[acyl-carrier-protein] synthase II: RGUI_0323.
Step 6: 3-Oxohexanoyl-[acp] <=> (3R)-3-Hydroxyhexanoyl-[acyl-carrier protein]. (3R)-3-Hydroxyhexanoyl-[acyl-carrier protein] + NADP+ <=> 3-Oxohexanoyl-[acp] + NADPH + H+ (R04953, EC 1.1.1.100). Catalysed by 3-oxoacyl-[acyl-carrier protein] reductase: RGUI_0326, RGUI_0499, RGUI_1145.
Step 7: (3R)-3-Hydroxyhexanoyl-[acyl-carrier protein] <=> trans-Hex-2-enoyl-[acp]. (3R)-3-Hydroxyhexanoyl-[acyl-carrier protein] <=> trans-Hex-2-enoyl-[acp] + H2O (R04954, EC 4.2.1.59). Catalysed by 3-hydroxyacyl-[acyl-carrier protein] dehydratase / trans-2-decenoyl-[acyl-carrier protein] isomerase: RGUI_0558; 3-hydroxyacyl-[acyl-carrier-protein] dehydratase: RGUI_0158.
Step 8: trans-Hex-2-enoyl-[acp] <=> Hexanoyl-[acp]. Hexanoyl-[acp] + NAD+ <=> trans-Hex-2-enoyl-[acp] + NADH + H+ (R04955, EC 1.3.1.9). Catalysed by enoyl-[acyl-carrier protein] reductase I: RGUI_0560, RGUI_1490, RGUI_2002. Alternatively: Hexanoyl-[acp] + NADP+ <=> trans-Hex-2-enoyl-[acp] + NADPH + H+ (R04956, EC 1.3.1.10). Catalysed by enoyl-[acyl-carrier protein] reductase I: RGUI_0560, RGUI_1490, RGUI_2002.
Step 9: Hexanoyl-[acp] + Malonyl-[acyl-carrier protein] <=> 3-Oxooctanoyl-[acp]. Hexanoyl-[acp] + Malonyl-[acyl-carrier protein] <=> 3-Oxooctanoyl-[acp] + CO2 + Acyl-carrier protein (R04957, EC 2.3.1.179, 2.3.1.41). Catalysed by 3-oxoacyl-[acyl-carrier-protein] synthase I: RGUI_0559; 3-oxoacyl-[acyl-carrier-protein] synthase II: RGUI_0323.
Step 10: 3-Oxooctanoyl-[acp] <=> (3R)-3-Hydroxyoctanoyl-[acyl-carrier protein]. (3R)-3-Hydroxyoctanoyl-[acyl-carrier protein] + NADP+ <=> 3-Oxooctanoyl-[acp] + NADPH + H+ (R04536, EC 1.1.1.100). Catalysed by 3-oxoacyl-[acyl-carrier protein] reductase: RGUI_0326, RGUI_0499, RGUI_1145.
Step 11: (3R)-3-Hydroxyoctanoyl-[acyl-carrier protein] <=> trans-Oct-2-enoyl-[acp]. (3R)-3-Hydroxyoctanoyl-[acyl-carrier protein] <=> trans-Oct-2-enoyl-[acp] + H2O (R04537, EC 4.2.1.59). Catalysed by 3-hydroxyacyl-[acyl-carrier protein] dehydratase / trans-2-decenoyl-[acyl-carrier protein] isomerase: RGUI_0558; 3-hydroxyacyl-[acyl-carrier-protein] dehydratase: RGUI_0158.
Step 12: trans-Oct-2-enoyl-[acp] <=> Octanoyl-[acp]. Octanoyl-[acp] + NAD+ <=> trans-Oct-2-enoyl-[acp] + NADH + H+ (R04958, EC 1.3.1.9). Catalysed by enoyl-[acyl-carrier protein] reductase I: RGUI_0560, RGUI_1490, RGUI_2002. Alternatively: Octanoyl-[acp] + NADP+ <=> trans-Oct-2-enoyl-[acp] + NADPH + H+ (R04959, EC 1.3.1.10). Catalysed by enoyl-[acyl-carrier protein] reductase I: RGUI_0560, RGUI_1490, RGUI_2002.
Step 13: Octanoyl-[acp] + Malonyl-[acyl-carrier protein] <=> 3-Oxodecanoyl-[acp]. Octanoyl-[acp] + Malonyl-[acyl-carrier protein] <=> 3-Oxodecanoyl-[acp] + CO2 + Acyl-carrier protein (R04960, EC 2.3.1.179, 2.3.1.41). Catalysed by 3-oxoacyl-[acyl-carrier-protein] synthase I: RGUI_0559; 3-oxoacyl-[acyl-carrier-protein] synthase II: RGUI_0323.
Step 14: 3-Oxodecanoyl-[acp] <=> (3R)-3-Hydroxydecanoyl-[acyl-carrier protein]. (3R)-3-Hydroxydecanoyl-[acyl-carrier protein] + NADP+ <=> 3-Oxodecanoyl-[acp] + NADPH (R04534, EC 1.1.1.100). Catalysed by 3-oxoacyl-[acyl-carrier protein] reductase: RGUI_0326, RGUI_0499, RGUI_1145.
Step 15: (3R)-3-Hydroxydecanoyl-[acyl-carrier protein] <=> trans-Dec-2-enoyl-[acp]. (3R)-3-Hydroxydecanoyl-[acyl-carrier protein] <=> trans-Dec-2-enoyl-[acp] + H2O (R04535, EC 4.2.1.59). Catalysed by 3-hydroxyacyl-[acyl-carrier protein] dehydratase / trans-2-decenoyl-[acyl-carrier protein] isomerase: RGUI_0558; 3-hydroxyacyl-[acyl-carrier-protein] dehydratase: RGUI_0158.
Step 16: trans-Dec-2-enoyl-[acp] <=> Decanoyl-[acp]. Decanoyl-[acp] + NAD+ <=> trans-Dec-2-enoyl-[acp] + NADH + H+ (R04961, EC 1.3.1.9). Catalysed by enoyl-[acyl-carrier protein] reductase I: RGUI_0560, RGUI_1490, RGUI_2002. Alternatively: Decanoyl-[acp] + NADP+ <=> trans-Dec-2-enoyl-[acp] + NADPH + H+ (R04962, EC 1.3.1.10). Catalysed by enoyl-[acyl-carrier protein] reductase I: RGUI_0560, RGUI_1490, RGUI_2002.
Step 17: Decanoyl-[acp] + Malonyl-[acyl-carrier protein] <=> 3-Oxododecanoyl-[acp]. Decanoyl-[acp] + Malonyl-[acyl-carrier protein] <=> 3-Oxododecanoyl-[acp] + CO2 + Acyl-carrier protein (R04963, EC 2.3.1.179, 2.3.1.41). Catalysed by 3-oxoacyl-[acyl-carrier-protein] synthase I: RGUI_0559; 3-oxoacyl-[acyl-carrier-protein] synthase II: RGUI_0323.
Step 18: 3-Oxododecanoyl-[acp] <=> (3R)-3-Hydroxydodecanoyl-[acyl-carrier protein]. (3R)-3-Hydroxydodecanoyl-[acyl-carrier protein] + NADP+ <=> 3-Oxododecanoyl-[acp] + NADPH + H+ (R04964, EC 1.1.1.100). Catalysed by 3-oxoacyl-[acyl-carrier protein] reductase: RGUI_0326, RGUI_0499, RGUI_1145.
Step 19: (3R)-3-Hydroxydodecanoyl-[acyl-carrier protein] <=> trans-Dodec-2-enoyl-[acp]. (3R)-3-Hydroxydodecanoyl-[acyl-carrier protein] <=> trans-Dodec-2-enoyl-[acp] + H2O (R04965, EC 4.2.1.59). Catalysed by 3-hydroxyacyl-[acyl-carrier protein] dehydratase / trans-2-decenoyl-[acyl-carrier protein] isomerase: RGUI_0558; 3-hydroxyacyl-[acyl-carrier-protein] dehydratase: RGUI_0158.
Step 20: trans-Dodec-2-enoyl-[acp] <=> Dodecanoyl-[acyl-carrier protein]. Dodecanoyl-[acyl-carrier protein] + NAD+ <=> trans-Dodec-2-enoyl-[acp] + NADH + H+ (R04724, EC 1.3.1.9). Catalysed by enoyl-[acyl-carrier protein] reductase I: RGUI_0560, RGUI_1490, RGUI_2002. Alternatively: Dodecanoyl-[acyl-carrier protein] + NADP+ <=> trans-Dodec-2-enoyl-[acp] + NADPH + H+ (R04725, EC 1.3.1.10). Catalysed by enoyl-[acyl-carrier protein] reductase I: RGUI_0560, RGUI_1490, RGUI_2002.
Step 21: Dodecanoyl-[acyl-carrier protein] + Malonyl-[acyl-carrier protein] <=> 3-Oxotetradecanoyl-[acp]. Dodecanoyl-[acyl-carrier protein] + Malonyl-[acyl-carrier protein] <=> 3-Oxotetradecanoyl-[acp] + CO2 + Acyl-carrier protein (R04726, EC 2.3.1.179, 2.3.1.41). Catalysed by 3-oxoacyl-[acyl-carrier-protein] synthase I: RGUI_0559; 3-oxoacyl-[acyl-carrier-protein] synthase II: RGUI_0323.
Step 22: 3-Oxotetradecanoyl-[acp] <=> (3R)-3-Hydroxytetradecanoyl-[acyl-carrier protein]. (3R)-3-Hydroxytetradecanoyl-[acyl-carrier protein] + NADP+ <=> 3-Oxotetradecanoyl-[acp] + NADPH + H+ (R04566, EC 1.1.1.100). Catalysed by 3-oxoacyl-[acyl-carrier protein] reductase: RGUI_0326, RGUI_0499, RGUI_1145.
Step 23: (3R)-3-Hydroxytetradecanoyl-[acyl-carrier protein] <=> trans-Tetradec-2-enoyl-[acp]. (3R)-3-Hydroxytetradecanoyl-[acyl-carrier protein] <=> trans-Tetradec-2-enoyl-[acp] + H2O (R04568, EC 4.2.1.59). Catalysed by 3-hydroxyacyl-[acyl-carrier protein] dehydratase / trans-2-decenoyl-[acyl-carrier protein] isomerase: RGUI_0558; 3-hydroxyacyl-[acyl-carrier-protein] dehydratase: RGUI_0158.
Step 24: trans-Tetradec-2-enoyl-[acp] <=> Tetradecanoyl-[acp]. Tetradecanoyl-[acp] + NAD+ <=> trans-Tetradec-2-enoyl-[acp] + NADH + H+ (R04966, EC 1.3.1.9). Catalysed by enoyl-[acyl-carrier protein] reductase I: RGUI_0560, RGUI_1490, RGUI_2002. Alternatively: Tetradecanoyl-[acp] + NADP+ <=> trans-Tetradec-2-enoyl-[acp] + NADPH + H+ (R04967, EC 1.3.1.10). Catalysed by enoyl-[acyl-carrier protein] reductase I: RGUI_0560, RGUI_1490, RGUI_2002.
Step 25: Tetradecanoyl-[acp] + Malonyl-[acyl-carrier protein] <=> 3-Oxohexadecanoyl-[acp]. Tetradecanoyl-[acp] + Malonyl-[acyl-carrier protein] <=> 3-Oxohexadecanoyl-[acp] + CO2 + Acyl-carrier protein (R04968, EC 2.3.1.179, 2.3.1.41). Catalysed by 3-oxoacyl-[acyl-carrier-protein] synthase I: RGUI_0559; 3-oxoacyl-[acyl-carrier-protein] synthase II: RGUI_0323.
Step 26: 3-Oxohexadecanoyl-[acp] <=> (3R)-3-Hydroxypalmitoyl-[acyl-carrier protein]. (3R)-3-Hydroxypalmitoyl-[acyl-carrier protein] + NADP+ <=> 3-Oxohexadecanoyl-[acp] + NADPH + H+ (R04543, EC 1.1.1.100). Catalysed by 3-oxoacyl-[acyl-carrier protein] reductase: RGUI_0326, RGUI_0499, RGUI_1145.
Step 27: (3R)-3-Hydroxypalmitoyl-[acyl-carrier protein] <=> trans-Hexadec-2-enoyl-[acp]. (3R)-3-Hydroxypalmitoyl-[acyl-carrier protein] <=> trans-Hexadec-2-enoyl-[acp] + H2O (R04544, EC 4.2.1.59). Catalysed by 3-hydroxyacyl-[acyl-carrier protein] dehydratase / trans-2-decenoyl-[acyl-carrier protein] isomerase: RGUI_0558; 3-hydroxyacyl-[acyl-carrier-protein] dehydratase: RGUI_0158.
Step 28: trans-Hexadec-2-enoyl-[acp] <=> Hexadecanoyl-[acp]. Hexadecanoyl-[acp] + NAD+ <=> trans-Hexadec-2-enoyl-[acp] + NADH + H+ (R04969, EC 1.3.1.9). Catalysed by enoyl-[acyl-carrier protein] reductase I: RGUI_0560, RGUI_1490, RGUI_2002. Alternatively: Hexadecanoyl-[acp] + NADP+ <=> trans-Hexadec-2-enoyl-[acp] + NADPH + H+ (R04970, EC 1.3.1.10). Catalysed by enoyl-[acyl-carrier protein] reductase I: RGUI_0560, RGUI_1490, RGUI_2002.

Citrate cycle (TCA cycle, Krebs cycle) (module M00009, complete in this genome)
Step 1: Acetyl-CoA + Oxaloacetate <=> Citrate. Citrate + CoA <=> Acetyl-CoA + H2O + Oxaloacetate (R00351, EC 2.3.3.1). Catalysed by citrate synthase: RGUI_0406.
Step 2: Citrate <=> Isocitrate. Citrate <=> cis-Aconitate + H2O (R01325, EC 4.2.1.3). Catalysed by aconitate hydratase A / 2-methylisocitrate dehydratase: RGUI_0346. Then: Isocitrate <=> cis-Aconitate + H2O (R01900, EC 4.2.1.3). Catalysed by aconitate hydratase A / 2-methylisocitrate dehydratase: RGUI_0346. Alternatively: Citrate <=> Isocitrate (R01324, EC 4.2.1.3). Catalysed by aconitate hydratase A / 2-methylisocitrate dehydratase: RGUI_0346.
Step 3: Isocitrate <=> 2-Oxoglutarate. Isocitrate + NADP+ <=> Oxalosuccinate + NADPH + H+ (R01899, EC 1.1.1.42). Catalysed by isocitrate dehydrogenase: RGUI_3540. Then: Oxalosuccinate <=> 2-Oxoglutarate + CO2 (R00268, EC 1.1.1.42). Catalysed by isocitrate dehydrogenase: RGUI_3540. Alternatively: Isocitrate + NADP+ <=> 2-Oxoglutarate + CO2 + NADPH + H+ (R00267, EC 1.1.1.42). Catalysed by isocitrate dehydrogenase: RGUI_3540.
Step 4: 2-Oxoglutarate + Enzyme N6-(lipoyl)lysine => [Dihydrolipoyllysine-residue succinyltransferase] S-succinyldihydrolipoyllysine. 2-Oxoglutarate + Thiamin diphosphate <=> 3-Carboxy-1-hydroxypropyl-ThPP + CO2 (R00621, EC 1.2.4.2). Catalysed by 2-oxoglutarate dehydrogenase E1 component: RGUI_0629. Then: 3-Carboxy-1-hydroxypropyl-ThPP + Enzyme N6-(lipoyl)lysine <=> [Dihydrolipoyllysine-residue succinyltransferase] S-succinyldihydrolipoyllysine + Thiamin diphosphate (R03316, EC 1.2.4.2). Catalysed by 2-oxoglutarate dehydrogenase E1 component: RGUI_0629. Alternatively: 2-Oxoglutarate + Enzyme N6-(lipoyl)lysine <=> [Dihydrolipoyllysine-residue succinyltransferase] S-succinyldihydrolipoyllysine + CO2 (R01700, EC 1.2.4.2). Catalysed by 2-oxoglutarate dehydrogenase E1 component: RGUI_0629.
Step 5: [Dihydrolipoyllysine-residue succinyltransferase] S-succinyldihydrolipoyllysine => Succinyl-CoA + Enzyme N6-(dihydrolipoyl)lysine. Succinyl-CoA + Enzyme N6-(dihydrolipoyl)lysine <=> CoA + [Dihydrolipoyllysine-residue succinyltransferase] S-succinyldihydrolipoyllysine (R02570, EC 2.3.1.61). Catalysed by 2-oxoglutarate dehydrogenase E2 component (dihydrolipoamide succinyltransferase): RGUI_0630, RGUI_0631.
Step 6: Enzyme N6-(dihydrolipoyl)lysine <=> Enzyme N6-(lipoyl)lysine. Enzyme N6-(dihydrolipoyl)lysine + NAD+ <=> Enzyme N6-(lipoyl)lysine + NADH + H+ (R07618, EC 1.8.1.4). Catalysed by dihydrolipoyl dehydrogenase: RGUI_0633, RGUI_3366, RGUI_3898.
Alternative to steps 4-5: 2-Oxoglutarate <=> Succinyl-CoA. 2 Reduced ferredoxin + Succinyl-CoA + CO2 + 2 H+ <=> 2 Oxidized ferredoxin + 2-Oxoglutarate + CoA (R01197, EC 1.2.7.11, 1.2.7.3). Catalysed by 2-oxoglutarate/2-oxoacid ferredoxin oxidoreductase subunit alpha: RGUI_3876; 2-oxoglutarate/2-oxoacid ferredoxin oxidoreductase subunit beta: RGUI_3875; 2-oxoglutarate ferredoxin oxidoreductase subunit gamma: RGUI_3874.
Step 7: Succinyl-CoA <=> Succinate. ATP + Succinate + CoA <=> ADP + Orthophosphate + Succinyl-CoA (R00405, EC 6.2.1.5). Catalysed by succinyl-CoA synthetase alpha subunit: RGUI_0627; succinyl-CoA synthetase beta subunit: RGUI_0626. Alternatively: Succinyl-CoA + Acetate <=> Acetyl-CoA + Succinate (R10343, EC 2.8.3.18). Catalysed by succinyl-CoA:acetate CoA-transferase: RGUI_1050.
Step 8: Succinate <=> Fumarate. Quinone + Succinate <=> Hydroquinone + Fumarate (R02164, EC 1.3.5.1). Catalysed by succinate dehydrogenase flavoprotein subunit: RGUI_0616; succinate dehydrogenase iron-sulfur subunit: RGUI_0615; succinate dehydrogenase cytochrome b subunit: RGUI_0618; succinate dehydrogenase membrane anchor subunit: RGUI_0617.
Step 9: Fumarate <=> (S)-Malate. (S)-Malate <=> Fumarate + H2O (R01082, EC 4.2.1.2). Catalysed by fumarate hydratase, class II: RGUI_1043.
Step 10: (S)-Malate <=> Oxaloacetate. (S)-Malate + NAD+ <=> Oxaloacetate + NADH + H+ (R00342, EC 1.1.1.37). Catalysed by malate dehydrogenase: RGUI_0625.

Ethylmalonyl pathway (module M00373, complete in this genome)
Step 1: Acetyl-CoA <=> Acetoacetyl-CoA. 2 Acetyl-CoA <=> CoA + Acetoacetyl-CoA (R00238, EC 2.3.1.9). Catalysed by acetyl-CoA C-acetyltransferase: RGUI_0917, RGUI_2211, RGUI_2338, RGUI_2375, RGUI_3131.
Step 2: Acetoacetyl-CoA <=> (R)-3-Hydroxybutanoyl-CoA. (R)-3-Hydroxybutanoyl-CoA + NADP+ <=> Acetoacetyl-CoA + NADPH + H+ (R01977, EC 1.1.1.36). Catalysed by acetoacetyl-CoA reductase: RGUI_3132.
Step 3: (R)-3-Hydroxybutanoyl-CoA <=> Crotonoyl-CoA. (R)-3-Hydroxybutanoyl-CoA <=> Crotonoyl-CoA + H2O (R03027, EC 4.2.1.55). Catalysed by 3-hydroxybutyryl-CoA dehydratase: RGUI_1403.
Step 4: Crotonoyl-CoA <=> (2S)-Ethylmalonyl-CoA. (2S)-Ethylmalonyl-CoA + NADP+ <=> Crotonoyl-CoA + CO2 + NADPH + H+ (R09291, EC 1.3.1.85). Catalysed by crotonyl-CoA carboxylase/reductase: RGUI_0609.
Step 5: (2S)-Ethylmalonyl-CoA <=> (2R)-Ethylmalonyl-CoA (R09979, EC 5.1.99.1). Catalysed by methylmalonyl-CoA/ethylmalonyl-CoA epimerase: RGUI_4005.
Step 6: (2R)-Ethylmalonyl-CoA <=> (2S)-Methylsuccinyl-CoA (R09292, EC 5.4.99.63). Catalysed by ethylmalonyl-CoA mutase: RGUI_0611.
Step 7: (2S)-Methylsuccinyl-CoA <=> 2-Methylfumaryl-CoA. (2S)-Methylsuccinyl-CoA + Electron-transferring flavoprotein <=> 2-Methylfumaryl-CoA + Reduced electron-transferring flavoprotein (R09293, EC 1.3.8.12). Catalysed by (2S)-methylsuccinyl-CoA dehydrogenase: RGUI_2888.
Step 8: 2-Methylfumaryl-CoA <=> L-erythro-3-Methylmalyl-CoA. L-erythro-3-Methylmalyl-CoA <=> 2-Methylfumaryl-CoA + H2O (R05076, EC 4.2.1.148). Catalysed by 2-methylfumaryl-CoA hydratase: RGUI_0619.
Step 9: L-erythro-3-Methylmalyl-CoA <=> Propanoyl-CoA + Glyoxylate. Propanoyl-CoA + Glyoxylate <=> L-erythro-3-Methylmalyl-CoA (R00934, EC 4.1.3.24). Catalysed by malyl-CoA/(S)-citramalyl-CoA lyase: RGUI_3145.
Step 10: Glyoxylate <=> L-Malyl-CoA. L-Malyl-CoA <=> Acetyl-CoA + Glyoxylate (R00473, EC 4.1.3.24). Catalysed by malyl-CoA/(S)-citramalyl-CoA lyase: RGUI_3145.
Step 11: L-Malyl-CoA <=> (S)-Malate. L-Malyl-CoA + H2O <=> (S)-Malate + CoA (R10612, EC 3.1.2.30). Catalysed by (3S)-malyl-CoA thioesterase: RGUI_0622.
Step 12: From the product of step 9: Propanoyl-CoA <=> (S)-Methylmalonyl-CoA. ATP + Propanoyl-CoA + HCO3- <=> ADP + Orthophosphate + (S)-Methylmalonyl-CoA (R01859, EC 6.4.1.3). Catalysed by propionyl-CoA carboxylase alpha subunit: RGUI_1748; propionyl-CoA carboxylase beta subunit: RGUI_1754.
Step 13: (S)-Methylmalonyl-CoA <=> (R)-Methylmalonyl-CoA. (R)-Methylmalonyl-CoA <=> (S)-Methylmalonyl-CoA (R02765, EC 5.1.99.1). Catalysed by methylmalonyl-CoA/ethylmalonyl-CoA epimerase: RGUI_4005.
Step 14: (R)-Methylmalonyl-CoA <=> Succinyl-CoA (R00833, EC 5.4.99.2). Catalysed by methylmalonyl-CoA mutase: RGUI_1744.

Reductive pentose phosphate cycle (Calvin cycle) (module M00165, complete in this genome)
Step 1: CO2 + D-Ribulose 1,5-bisphosphate <=> 3-Phospho-D-glycerate. D-Ribulose 1,5-bisphosphate + CO2 + H2O <=> 2 3-Phospho-D-glycerate (R00024, EC 4.1.1.39). Catalysed by ribulose-bisphosphate carboxylase large chain: RGUI_2041, RGUI_3494; ribulose-bisphosphate carboxylase small chain: RGUI_2042.
Step 2: 3-Phospho-D-glycerate <=> 3-Phospho-D-glyceroyl phosphate. ATP + 3-Phospho-D-glycerate <=> ADP + 3-Phospho-D-glyceroyl phosphate (R01512, EC 2.7.2.3). Catalysed by phosphoglycerate kinase: RGUI_1538, RGUI_3496.
Step 3: 3-Phospho-D-glyceroyl phosphate <=> D-Glyceraldehyde 3-phosphate. D-Glyceraldehyde 3-phosphate + Orthophosphate + NAD+ <=> 3-Phospho-D-glyceroyl phosphate + NADH + H+ (R01061, EC 1.2.1.12). Catalysed by glyceraldehyde 3-phosphate dehydrogenase (phosphorylating): RGUI_3497.
Step 4: D-Glyceraldehyde 3-phosphate <=> Glycerone phosphate (R01015, EC 5.3.1.1). Catalysed by triosephosphate isomerase (TIM): RGUI_3307.
Step 5: D-Glyceraldehyde 3-phosphate + Glycerone phosphate <=> D-Fructose 1,6-bisphosphate. D-Fructose 1,6-bisphosphate <=> Glycerone phosphate + D-Glyceraldehyde 3-phosphate (R01068, EC 4.1.2.13). Catalysed by fructose-bisphosphate aldolase, class II: RGUI_3495.
Step 6: D-Fructose 1,6-bisphosphate <=> D-Fructose 6-phosphate. D-Fructose 1,6-bisphosphate + H2O <=> D-Fructose 6-phosphate + Orthophosphate (R00762, EC 3.1.3.11). Catalysed by fructose-1,6-bisphosphatase I: RGUI_3500; fructose-1,6-bisphosphatase II / sedoheptulose-1,7-bisphosphatase: RGUI_1726.
Step 7: D-Fructose 6-phosphate + D-Glyceraldehyde 3-phosphate <=> D-Erythrose 4-phosphate + D-Xylulose 5-phosphate (R01067, EC 2.2.1.1). Catalysed by transketolase: RGUI_3498, RGUI_3957, RGUI_3958.
Step 8: D-Erythrose 4-phosphate + Glycerone phosphate <=> Sedoheptulose 1,7-bisphosphate. Sedoheptulose 1,7-bisphosphate <=> Glycerone phosphate + D-Erythrose 4-phosphate (R01829, EC 4.1.2.13). Catalysed by fructose-bisphosphate aldolase, class II: RGUI_3495.
Step 9: From the product of step 7: D-Erythrose 4-phosphate + D-Fructose 6-phosphate <=> Sedoheptulose 7-phosphate + D-Glyceraldehyde 3-phosphate. Sedoheptulose 7-phosphate + D-Glyceraldehyde 3-phosphate <=> D-Erythrose 4-phosphate + D-Fructose 6-phosphate (R08575, EC 2.2.1.2). Catalysed by transaldolase: RGUI_1784.
Step 10: From the product of step 8: Sedoheptulose 1,7-bisphosphate <=> Sedoheptulose 7-phosphate. Sedoheptulose 1,7-bisphosphate + H2O <=> Sedoheptulose 7-phosphate + Orthophosphate (R01845, EC 3.1.3.11, 3.1.3.37). Catalysed by fructose-1,6-bisphosphatase II / sedoheptulose-1,7-bisphosphatase: RGUI_1726.
Step 11: Sedoheptulose 7-phosphate + D-Glyceraldehyde 3-phosphate <=> D-Ribose 5-phosphate + D-Xylulose 5-phosphate (R01641, EC 2.2.1.1). Catalysed by transketolase: RGUI_3498, RGUI_3957, RGUI_3958.
Step 12: D-Ribose 5-phosphate <=> D-Ribulose 5-phosphate (R01056, EC 5.3.1.6). Catalysed by ribose 5-phosphate isomerase A: RGUI_1211.
Step 13: From the product of step 11: D-Xylulose 5-phosphate <=> D-Ribulose 5-phosphate. D-Ribulose 5-phosphate <=> D-Xylulose 5-phosphate (R01529, EC 5.1.3.1). Catalysed by ribulose-phosphate 3-epimerase: RGUI_3493.
Step 14: D-Ribulose 5-phosphate <=> D-Ribulose 1,5-bisphosphate. ATP + D-Ribulose 5-phosphate <=> ADP + D-Ribulose 1,5-bisphosphate (R01523, EC 2.7.1.19). Catalysed by phosphoribulokinase: RGUI_3499.

Valine/isoleucine biosynthesis, pyruvate => valine / 2-oxobutanoate => isoleucine (module M00019, complete in this genome)
Step 1: Pyruvate <=> (S)-2-Acetolactate. (S)-2-Acetolactate + CO2 <=> 2 Pyruvate (R00226, EC 2.2.1.6). Catalysed by acetolactate synthase I/II/III large subunit: RGUI_0196, RGUI_2862, RGUI_3851; acetolactate synthase I/III small subunit: RGUI_3850.
Step 2: (S)-2-Acetolactate <=> 3-Hydroxy-3-methyl-2-oxobutanoic acid (R05071, EC 1.1.1.86). Catalysed by ketol-acid reductoisomerase: RGUI_3375.
Step 3: 3-Hydroxy-3-methyl-2-oxobutanoic acid => (R)-2,3-Dihydroxy-3-methylbutanoate. (R)-2,3-Dihydroxy-3-methylbutanoate + NADP+ <=> 3-Hydroxy-3-methyl-2-oxobutanoic acid + NADPH + H+ (R04440, EC 1.1.1.86). Catalysed by ketol-acid reductoisomerase: RGUI_3375.
Alternative to steps 2-3: (S)-2-Acetolactate => (R)-2,3-Dihydroxy-3-methylbutanoate. (R)-2,3-Dihydroxy-3-methylbutanoate + NADP+ <=> (S)-2-Acetolactate + NADPH + H+ (R04439, EC 1.1.1.86). Catalysed by ketol-acid reductoisomerase: RGUI_3375.
Step 4: (R)-2,3-Dihydroxy-3-methylbutanoate <=> 3-Methyl-2-oxobutanoic acid. (R)-2,3-Dihydroxy-3-methylbutanoate <=> 3-Methyl-2-oxobutanoic acid + H2O (R04441, EC 4.2.1.9). Catalysed by dihydroxy-acid dehydratase: RGUI_2166, RGUI_2301.
Step 5: 3-Methyl-2-oxobutanoic acid <=> L-Valine. L-Valine + 2-Oxoglutarate <=> 3-Methyl-2-oxobutanoic acid + L-Glutamate (R01214, EC 2.6.1.42). Catalysed by branched-chain amino acid aminotransferase: RGUI_0591, RGUI_2684.
Step 6: New starting compound: 2-Oxobutanoate <=> (S)-2-Aceto-2-hydroxybutanoate. Pyruvate + 2-Oxobutanoate <=> (S)-2-Aceto-2-hydroxybutanoate + CO2 (R08648, EC 2.2.1.6). Catalysed by acetolactate synthase I/II/III large subunit: RGUI_0196, RGUI_2862, RGUI_3851; acetolactate synthase I/III small subunit: RGUI_3850.
Step 7: (S)-2-Aceto-2-hydroxybutanoate <=> (R)-3-Hydroxy-3-methyl-2-oxopentanoate (R05069, EC 1.1.1.86). Catalysed by ketol-acid reductoisomerase: RGUI_3375.
Step 8: (R)-3-Hydroxy-3-methyl-2-oxopentanoate => (R)-2,3-Dihydroxy-3-methylpentanoate. (R)-2,3-Dihydroxy-3-methylpentanoate + NADP+ <=> (R)-3-Hydroxy-3-methyl-2-oxopentanoate + NADPH + H+ (R05068, EC 1.1.1.86). Catalysed by ketol-acid reductoisomerase: RGUI_3375.
Step 9: (R)-2,3-Dihydroxy-3-methylpentanoate <=> (S)-3-Methyl-2-oxopentanoic acid. (R)-2,3-Dihydroxy-3-methylpentanoate <=> (S)-3-Methyl-2-oxopentanoic acid + H2O (R05070, EC 4.2.1.9). Catalysed by dihydroxy-acid dehydratase: RGUI_2166, RGUI_2301.
Step 10: (S)-3-Methyl-2-oxopentanoic acid <=> L-Isoleucine. L-Isoleucine + 2-Oxoglutarate <=> (S)-3-Methyl-2-oxopentanoic acid + L-Glutamate (R02199, EC 2.6.1.42). Catalysed by branched-chain amino acid aminotransferase: RGUI_0591, RGUI_2684.

De novo purine biosynthesis, PRPP + glutamine => IMP (module M00048, complete in this genome)
Step 1: 5-Phospho-alpha-D-ribose 1-diphosphate + L-Glutamine <=> 5-Phosphoribosylamine. 5-Phosphoribosylamine + Diphosphate + L-Glutamate <=> L-Glutamine + 5-Phospho-alpha-D-ribose 1-diphosphate + H2O (R01072, EC 2.4.2.14). Catalysed by amidophosphoribosyltransferase: RGUI_1850.
Step 2: 5-Phosphoribosylamine <=> 5'-Phosphoribosylglycinamide. ATP + 5-Phosphoribosylamine + Glycine <=> ADP + Orthophosphate + 5'-Phosphoribosylglycinamide (R04144, EC 6.3.4.13). Catalysed by phosphoribosylamine---glycine ligase: RGUI_1198.
Step 3: 5'-Phosphoribosylglycinamide <=> 5'-Phosphoribosyl-N-formylglycinamide. 10-Formyltetrahydrofolate + 5'-Phosphoribosylglycinamide <=> Tetrahydrofolate + 5'-Phosphoribosyl-N-formylglycinamide (R04325, EC 2.1.2.2). Catalysed by phosphoribosylglycinamide formyltransferase 1: RGUI_3481.
Step 4: 5'-Phosphoribosyl-N-formylglycinamide <=> 2-(Formamido)-N1-(5'-phosphoribosyl)acetamidine. ATP + 5'-Phosphoribosyl-N-formylglycinamide + L-Glutamine + H2O <=> ADP + Orthophosphate + 2-(Formamido)-N1-(5'-phosphoribosyl)acetamidine + L-Glutamate (R04463, EC 6.3.5.3). Catalysed by phosphoribosylformylglycinamidine synthase subunit PurS: RGUI_3475; phosphoribosylformylglycinamidine synthase subunit PurQ / glutaminase: RGUI_3477; phosphoribosylformylglycinamidine synthase subunit PurL: RGUI_4081.
Step 5: 2-(Formamido)-N1-(5'-phosphoribosyl)acetamidine <=> Aminoimidazole ribotide. ATP + 2-(Formamido)-N1-(5'-phosphoribosyl)acetamidine <=> ADP + Orthophosphate + Aminoimidazole ribotide (R04208, EC 6.3.3.1). Catalysed by phosphoribosylformylglycinamidine cyclo-ligase: RGUI_3480.
Step 6: Aminoimidazole ribotide <=> 5-Carboxyamino-1-(5-phospho-D-ribosyl)imidazole. ATP + Aminoimidazole ribotide + HCO3- <=> ADP + Orthophosphate + 5-Carboxyamino-1-(5-phospho-D-ribosyl)imidazole (R07404, EC 6.3.4.18). Catalysed by 5-(carboxyamino)imidazole ribonucleotide synthase: RGUI_2137.
Step 7: 5-Carboxyamino-1-(5-phospho-D-ribosyl)imidazole <=> 1-(5-Phospho-D-ribosyl)-5-amino-4-imidazolecarboxylate (R07405, EC 5.4.99.18). Catalysed by 5-(carboxyamino)imidazole ribonucleotide mutase: RGUI_2135, RGUI_2136.
Step 8: 1-(5-Phospho-D-ribosyl)-5-amino-4-imidazolecarboxylate <=> 1-(5'-Phosphoribosyl)-5-amino-4-(N-succinocarboxamide)-imidazole. ATP + 1-(5-Phospho-D-ribosyl)-5-amino-4-imidazolecarboxylate + L-Aspartate <=> ADP + Orthophosphate + 1-(5'-Phosphoribosyl)-5-amino-4-(N-succinocarboxamide)-imidazole (R04591, EC 6.3.2.6). Catalysed by phosphoribosylaminoimidazole-succinocarboxamide synthase: RGUI_3474.
Step 9: 1-(5'-Phosphoribosyl)-5-amino-4-(N-succinocarboxamide)-imidazole <=> 1-(5'-Phosphoribosyl)-5-amino-4-imidazolecarboxamide. 1-(5'-Phosphoribosyl)-5-amino-4-(N-succinocarboxamide)-imidazole <=> Fumarate + 1-(5'-Phosphoribosyl)-5-amino-4-imidazolecarboxamide (R04559, EC 4.3.2.2). Catalysed by adenylosuccinate lyase: RGUI_0340.
Step 10: 1-(5'-Phosphoribosyl)-5-amino-4-imidazolecarboxamide <=> 1-(5'-Phosphoribosyl)-5-formamido-4-imidazolecarboxamide. 10-Formyltetrahydrofolate + 1-(5'-Phosphoribosyl)-5-amino-4-imidazolecarboxamide <=> Tetrahydrofolate + 1-(5'-Phosphoribosyl)-5-formamido-4-imidazolecarboxamide (R04560, EC 2.1.2.3). Catalysed by phosphoribosylaminoimidazolecarboxamide formyltransferase / IMP cyclohydrolase: RGUI_2326.
Step 11: 1-(5'-Phosphoribosyl)-5-formamido-4-imidazolecarboxamide <=> IMP. IMP + H2O <=> 1-(5'-Phosphoribosyl)-5-formamido-4-imidazolecarboxamide (R01127, EC 3.5.4.10). Catalysed by phosphoribosylaminoimidazolecarboxamide formyltransferase / IMP cyclohydrolase: RGUI_2326.

Glycolysis (Embden-Meyerhof pathway), glucose => pyruvate (module M00001, complete in this genome)
Step 1: alpha-D-Glucose <=> alpha-D-Glucose 6-phosphate. ATP + alpha-D-Glucose <=> ADP + alpha-D-Glucose 6-phosphate (R01786, EC 2.7.1.2). Catalysed by glucokinase: RGUI_3518.
Step 2: alpha-D-Glucose 6-phosphate <=> D-Fructose 6-phosphate (R13199, EC 5.3.1.9). Catalysed by glucose-6-phosphate isomerase: RGUI_2206.
Step 3: D-Fructose 6-phosphate <=> D-Fructose 1,6-bisphosphate. ATP + D-Fructose 6-phosphate <=> ADP + D-Fructose 1,6-bisphosphate (R00756, EC 2.7.1.11). Catalysed by 6-phosphofructokinase 2: RGUI_0563.
Step 4: D-Fructose 1,6-bisphosphate <=> Glycerone phosphate + D-Glyceraldehyde 3-phosphate. Reaction R01068 (RGUI_3495), as in step 5 of module M00165.
Step 5: Glycerone phosphate <=> D-Glyceraldehyde 3-phosphate. Reaction R01015 (RGUI_3307), as in step 4 of module M00165.
Step 6: D-Glyceraldehyde 3-phosphate <=> 3-Phospho-D-glyceroyl phosphate. Reaction R01061 (RGUI_3497), as in step 3 of module M00165.
Step 7: 3-Phospho-D-glyceroyl phosphate <=> 3-Phospho-D-glycerate. Reaction R01512 (RGUI_1538, RGUI_3496), as in step 2 of module M00165.
Step 8: 3-Phospho-D-glycerate <=> 2-Phospho-D-glycerate. 2-Phospho-D-glycerate <=> 3-Phospho-D-glycerate (R01518, EC 5.4.2.11, 5.4.2.12). Catalysed by 2,3-bisphosphoglycerate-dependent phosphoglycerate mutase: RGUI_1597; 2,3-bisphosphoglycerate-independent phosphoglycerate mutase: RGUI_3114.
Step 9: 2-Phospho-D-glycerate <=> Phosphoenolpyruvate. 2-Phospho-D-glycerate <=> Phosphoenolpyruvate + H2O (R00658, EC 4.2.1.11). Catalysed by enolase 1/2/3: RGUI_1530.
Step 10: Phosphoenolpyruvate <=> Pyruvate. ATP + Pyruvate <=> ADP + Phosphoenolpyruvate (R00200, EC 2.7.1.40). Catalysed by pyruvate kinase: RGUI_3152.

Lysine biosynthesis, succinyl-DAP pathway, aspartate => lysine (module M00016, complete in this genome)
Step 1: L-Aspartate <=> 4-Phospho-L-aspartate. ATP + L-Aspartate <=> ADP + 4-Phospho-L-aspartate (R00480, EC 2.7.2.4). Catalysed by aspartate kinase: RGUI_2923, RGUI_3637.
Step 2: 4-Phospho-L-aspartate <=> L-Aspartate 4-semialdehyde. L-Aspartate 4-semialdehyde + Orthophosphate + NADP+ <=> 4-Phospho-L-aspartate + NADPH + H+ (R02291, EC 1.2.1.11). Catalysed by aspartate-semialdehyde dehydrogenase: RGUI_3326.
Step 3: L-Aspartate 4-semialdehyde <=> (2S,4S)-4-Hydroxy-2,3,4,5-tetrahydrodipicolinate. L-Aspartate 4-semialdehyde + Pyruvate <=> (2S,4S)-4-Hydroxy-2,3,4,5-tetrahydrodipicolinate + H2O (R10147, EC 4.3.3.7). Catalysed by 4-hydroxy-tetrahydrodipicolinate synthase: RGUI_1320, RGUI_3761.
Step 4: (2S,4S)-4-Hydroxy-2,3,4,5-tetrahydrodipicolinate <=> 2,3,4,5-Tetrahydrodipicolinate. 2,3,4,5-Tetrahydrodipicolinate + NAD+ + H2O <=> (2S,4S)-4-Hydroxy-2,3,4,5-tetrahydrodipicolinate + NADH + H+ (R04198, EC 1.17.1.8). Catalysed by 4-hydroxy-tetrahydrodipicolinate reductase: RGUI_2332. Alternatively: 2,3,4,5-Tetrahydrodipicolinate + NADP+ + H2O <=> (2S,4S)-4-Hydroxy-2,3,4,5-tetrahydrodipicolinate + NADPH + H+ (R04199, EC 1.17.1.8). Catalysed by 4-hydroxy-tetrahydrodipicolinate reductase: RGUI_2332.
Step 5: 2,3,4,5-Tetrahydrodipicolinate <=> N-Succinyl-2-L-amino-6-oxoheptanedioate. Succinyl-CoA + 2,3,4,5-Tetrahydrodipicolinate + H2O <=> CoA + N-Succinyl-2-L-amino-6-oxoheptanedioate (R04365, EC 2.3.1.117). Catalysed by 2,3,4,5-tetrahydropyridine-2,6-dicarboxylate N-succinyltransferase: RGUI_2143.
Step 6: N-Succinyl-2-L-amino-6-oxoheptanedioate <=> N-Succinyl-LL-2,6-diaminoheptanedioate. N-Succinyl-LL-2,6-diaminoheptanedioate + 2-Oxoglutarate <=> N-Succinyl-2-L-amino-6-oxoheptanedioate + L-Glutamate (R04475, EC 2.6.1.17). Catalysed by acetylornithine/N-succinyldiaminopimelate aminotransferase: RGUI_4035.
